One subsystem of EMBL GEMs Brevibacillus borstelensis AK1, a genome-scale metabolic model of Brevibacillus borstelensis AK1: 24 reactions and 23 genes.
The model file names no subsystems; reactions are grouped by the subsystem or pathway that their identifiers have in BiGG, VMH, KEGG or MetaCyc, so a group may be only a fragment of its pathway.

reaction | equation | compartment | EC | gene rule | PMID
Acetylornithine deacetylase | N2-Acetyl-L-ornithine + H2O => Acetate + L Ornithine | cytosol | 3.5.1.14, 3.5.1.16 | WP_003390493.1 | -
N6 acetyl LL 2 6 diaminoheptanedioate amidohydrolase | H2O + N6 Acetyl LL 2 6 diaminopimelate <=> LL-2,6-Diaminoheptanedioate + Acetate | cytosol | - | ACPT9H_RS17180 | -
Ornithine carbamoyltransferase | Carbamoyl phosphate + L Ornithine <=> L-Citrulline + H+ + Phosphate | cytosol | 2.1.3.3 | argF | -
Ornithine transaminase | 2-Oxoglutarate + L Ornithine => L-Glutamate + L-Glutamate 5-semialdehyde | cytosol | 2.6.1.13 | WP_003387339.1 | -
Acetyl L L diaminopimelate aminotransferase | L-Glutamate + N Acetyl L 2 amino 6 oxopimelate => 2-Oxoglutarate + N6 Acetyl LL 2 6 diaminopimelate | cytosol | - | pdxR | -
Histidinol phosphate transaminase | L-Glutamate + 3-(Imidazol-4-yl)-2-oxopropyl phosphate => 2-Oxoglutarate + H+ + L-Histidinol phosphate | cytosol | 2.6.1.9 | hisC or hisH | -
Tetrahydrodipicolinate acetyltransferase | Acetyl-CoA + H2O + 2,3,4,5-Tetrahydrodipicolinate => CoA + N Acetyl L 2 amino 6 oxopimelate | cytosol | 2.3.1.-, 2.3.1.89 | dapD | -
Arginase | L-Arginine + H2O => Urea + L Ornithine | cytosol | 3.5.3.1 | rocF | -
D alanyl aminopeptidase | D-Alanyl-D-alanine + H2O => 2 D-Alanine | extracellular space | 3.4.13.22 | WP_003387777.1 | -
Dihydroxy acid dehydratase  2 3 dihydroxy 3 methylpentanoate | (R)-2,3-Dihydroxy-3-methylpentanoate => H2O + R 2 Oxo 3 methylpentanoate | cytosol | - | ilvD | -
Isoleucine dehydrogenase | H2O + L-Isoleucine + NAD+ <=> H+ + NADH + Ammonium + R 2 Oxo 3 methylpentanoate | cytosol | 1.4.1.20, 1.4.1.9 | WP_003387224.1 | -
2 3 diketo 5 methylthiopentyl 1 phosphate enolase | 2,3-diketo-5-methylthio-1-phosphopentane <=> H+ + 2 hydroxy 3 keto 5 methylthiopentenyl 1 phosphate | cytosol | 3.1.3.77, 5.3.2.5 | WP_003391345.1 | -
2 hydroxy 3 keto 5 methylthiopentenyl 1 phosphate phophatase | H2O + 2 hydroxy 3 keto 5 methylthiopentenyl 1 phosphate => H+ + Phosphate + 1 2 dihydroxy 3 keto 5 methylthiopentene | cytosol | - | WP_003391343.1 | -
Gamma glutamyltransferase | Reduced glutathione + H2O <=> Cys-Gly + L-Glutamate | extracellular space | 3.4.19, 3.4.19.13 | ggt | -
3 hydroxyisobutyrate dehydrogenase | NAD+ + 3-Hydroxy-2-methylpropanoate => H+ + NADH + 2R 2 Methyl 3 oxopropanoate | cytosol | - | - | -
Imidazole glycerol 3 phosphate synthase | L-Glutamine + 5-[(5-phospho-1-deoxyribulos-1-ylamino)methylideneamino]-1-(5-phosphoribosyl)imidazole-4-carboxamide => 5-Amino-1-(5-Phospho-D-ribosyl)imidazole-4-carboxamide + D-erythro-1-(Imidazol-4-yl)glycerol 3-phosphate + L-Glutamate + 2 H+ | cytosol | 2.4.2.-, 4.1.3.-, 4.3.2. | hisF | -
Imidazoleglycerol phosphate dehydratase | D-erythro-1-(Imidazol-4-yl)glycerol 3-phosphate + H+ => H2O + 3-(Imidazol-4-yl)-2-oxopropyl phosphate | cytosol | 4.2.1.19 | hisB | -
Imidazolonepropionase | H2O + 4-Imidazolone-5-propanoate => N-Formimidoyl-L-glutamate | cytosol | 3.5.2, 3.5.2.7 | WP_003389116.1 | -
Methylmalonate semialdehyde dehydrogenase  acylating | CoA + NAD+ + S Methylmalonate semialdehyde => CO2 + NADH + Propanoyl-CoA | cytosol | - | WP_003385649.1 | -
Phosphoribosyl AMP cyclohydrolase | H+ + H2O + 1-(5-Phosphoribosyl)-AMP => 1-(5-Phosphoribosyl)-5-[(5-phosphoribosylamino)methylideneamino]imidazole-4-carboxamide | cytosol | 3.5.4.19 | WP_003388239.1 | -
5 deoxyribos 5 ylhomocysteinase | H2O + S-Ribosyl-L-homocysteine => L-Homocysteine + D-Ribose | cytosol | 4.4.1.21 | - | -
O succinylhomoserine lyase  methanethiol | O-Succinyl-L-homoserine + Methanethiol => H+ + L-Methionine + Succinate | cytosol | 4.2.99.9 | ACPT9H_RS17040 | -
Tryptophanase  L cysteine | L-Cysteine + H2O => H+ + Hydrogen sulfide + Ammonium + Pyruvate | cytosol | 4.4.1.1, 4.4.1.28, 4.4.1.8 | WP_003389718.1 | -
2 keto 4 methylthiobutyrate transamination | L-Aspartate + 2-keto-4-methylthiobutyrate => L-Methionine + Oxaloacetate | cytosol | - | ACPT9H_RS19850 | -

Subsystem: Amino acids and related molecules